# Cardiolipin Biosynthesis CL(10:0/14:0/18:0/24:0) (SMP0003342, PW004140)

Organism: Saccharomyces cerevisiae
Category: Metabolite Pathway / Metabolic

## Summary
The biosynthesis of cardiolipin (CL) begins in the endoplasmic reticulum. Glycerone phosphate interacts with an NADPH resulting in the release of NADP and glycerol 3-phosphate. Glycerol 3-phosphate reacts with glycerol-3-phosphate O-acyltransferase resulting in the release of 1-acyl-sn-glycerol 3-phosphate (lysophosphatidic acid or LysoPA). The resulting compound reacts with an acyl-CoA via lysophosphatidate acyltransferase, resulting in the release of a phosphatidic acid (PA or 1,2-diacyl-sn-glycerol 3-phosphate). Phosphatidic acid is transported to the mitochondrial outer membrane. Once in, it gets transported into the mitochondrial inner membrane. The phosphatidic acid reacts with cytidine triphosphate through a phosphatidate cytidyltransferase resulting in the release of a CDP-diacylglycerol (CDP-DG). The resulting compound reacts with a glycerol 3-phosphate through a CDP-diacylglycerol-glycerol-3-phosphate 3-phosphatidyltransferase resulting in the release of cytidine monophosphate and phosphatidylglycerophosphate (PGP). PGP reacts with phosphatidylglycerophosphatase GEP4 resulting in the release of phosphatidylglycerol (PG). PG reacts with a CDP-DG through a cardiolipin synthase resulting in the release of CL and cytidine monophosphate. Cardiolipin remodelling begins with the removal of an acyl chain to form 1-monolysocardiolipin (1-MLCL) via the lipase Cld1p. This is followed by the enzyme Taz1p transferring an acyl chain from a phospholipid (e.g. phosphatidylcholine) to reform cardiolipin.

## Steps
1. Hydrogen Ion + Glycerone phosphate + NADPH => NADP + Glycerol 3-phosphate
2. (2E)-Hexadecenoyl-CoA + Glycerol 3-phosphate => Coenzyme A + 1-palmitoylglycerol 3-phosphate; catalysed by Glycerol-3-phosphate O-acyltransferase (GPT2, SCT1)
3. Palmityl-CoA + 1-palmitoylglycerol 3-phosphate => Coenzyme A + PA(10:0/14:0); catalysed by oleoyl-CoA: lysophosphatidate acyltransferase (LOA1, ALE1, TGL4, SLC1, TGL5)
4. Transport: PA(10:0/14:0) [Mitochondrial Outer Membrane] => PA(10:0/14:0) [Inner Membrane]; transporter: Ups1/Mdm35p heterodimer (UPS1, MDM35)
5. Transport: PA(10:0/14:0) [Endoplasmic Reticulum] => PA(10:0/14:0) [Mitochondrial Outer Membrane]; transporter: ERMES COMPLEX (MMM1, MDM12, MDM10, MDM34)
6. PA(10:0/14:0) + Cytidine triphosphate + Hydrogen Ion => CDP-DG(10:0/14:0) + Pyrophosphate; catalysed by Phosphatidate cytidylyltransferase (CDS1, TAM41); EC 2.7.7.41
7. CDP-DG(10:0/14:0) + Glycerol 3-phosphate => Cytidine monophosphate + PGP(16:0/16:0) + Hydrogen Ion; catalysed by CDP-diacylglycerol--glycerol-3-phosphate 3-phosphatidyltransferase (PGS1); EC 2.7.8.5
8. Water + PGP(16:0/16:0) => PG(16:0/16:0) + Phosphate; catalysed by Phosphatidylglycerophosphatase GEP4, mitochondrial (GEP4); EC 3.1.3.27
9. PG(16:0/16:0) + CDP-DG(18:0/24:0) => Cytidine monophosphate + Hydrogen Ion + CL(10:0/14:0/18:0/24:0); catalysed by Cardiolipin synthase (CMP-forming) (CRD1); EC 2.7.8.41
10. CL(10:0/14:0/18:0/24:0) => CL(10:0/14:0/18:0/24:0) (the change is not specified)
11. CL(10:0/14:0/18:0/24:0) => 1-MLCL(0:0/14:0/18:0/24:0); catalysed by lipase Cldp1 (CENPK1137D_3078)
12. 1-MLCL(0:0/14:0/18:0/24:0) => 2-MLCL(14:0/18:0/24:0/0:0)
13. 2-MLCL(14:0/18:0/24:0/0:0) => 2-MLCL(14:0/18:0/24:0/0:0) (the change is not specified)
14. 2-MLCL(14:0/18:0/24:0/0:0) => CL(10:0/14:0/18:0/24:0); catalysed by transacylase Taz1p (CENPK1137D_1833)

## Proteins
Glycerol-3-phosphate O-acyltransferase 2 (GPT2, P36148); Glycerol-3-phosphate O-acyltransferase 1 (SCT1, P32784); acyl-CoA:lyso-phospholipid acyltransferase (ALE1, Q08548); Probable 1-acyl-sn-glycerol-3-phosphate acyltransferase (SLC1, P33333); Lipase 4 (TGL4, P36165); Lysophosphatidic acid:oleoyl-CoA acyltransferase 1 (LOA1, Q06508); Lipase 5 (TGL5, Q12043); CDP-diacylglycerol--glycerol-3-phosphate 3-phosphatidyltransferase (PGS1, P25578); Phosphatidate cytidylyltransferase, mitochondrial (TAM41, P53230); Phosphatidylglycerophosphatase GEP4, mitochondrial (GEP4, P38812); Protein UPS1, mitochondrial (UPS1, Q05776); Mitochondrial distribution and morphology protein 34 (MDM34, P53083); Phosphatidate cytidylyltransferase (CDS1, P38221); Mitochondrial distribution and morphology protein 35 (MDM35, O60200); Maintenance of mitochondrial morphology protein 1 (MMM1, P41800); Mitochondrial distribution and morphology protein 10 (MDM10, P18409); Mitochondrial distribution and morphology protein 12 (MDM12, Q92328); Cardiolipin synthase (CMP-forming) (CRD1, Q07560); lipase Cldp1 (CENPK1137D_3078, N1P9W4); transacylase Taz1p (CENPK1137D_1833, N1NWI7)

## Metabolites
(2E)-Hexadecenoyl-CoA; 1-MLCL(0:0/14:0/18:0/24:0); 1-palmitoylglycerol 3-phosphate; 2-MLCL(14:0/18:0/24:0/0:0); CDP-DG(10:0/14:0); CDP-DG(18:0/24:0); CL(10:0/14:0/18:0/24:0); Coenzyme A; Cytidine monophosphate; Cytidine triphosphate; Glycerol 3-phosphate; Glycerone phosphate; Hydrogen Ion; NADP; NADPH; PA(10:0/14:0); PG(16:0/16:0); PGP(16:0/16:0); Palmityl-CoA; Phosphate; Pyrophosphate; Water

## References
PMID 8196651, PMID 7961476, PMID 15210723, PMID 7476212, PMID 8789261, PMID 9169874, PMID 11544256, PMID 8196765, PMID 24374639, PMID 7608137, PMID 1332308, PMID 8972579, PMID 8203164